Murein Biosynthesis in an organism or community that the file does not name
Subsystem of SRR9221959.asm1 (Gibbons-Lab/2021_microbiome_course_data), a genome-scale metabolic model of an organism or community that the file does not name. It holds 10 reactions and 8 genes.
The model file names no subsystems; reactions are grouped by the subsystem or pathway that their identifiers have in BiGG, VMH, KEGG or MetaCyc, so a group may be only a fragment of its pathway.

1. Murein D,D-carboxypeptidase (murein5p3p) (periplasm) (MDDCP5pp), EC 3.4.16.4
   H2O + Two linked disacharide pentapeptide and tripeptide murein units (uncrosslinked, middle of chain) -> D-Alanine + Two linked disacharide tetrapeptide and tripeptide murein units (uncrosslinked, middle of chain)  (periplasm)
   Genes: k79_124_12 or k79_90_100

2. Murein polymerizing transglycosylase (MPTG)
   2 Undecaprenyl-diphospho-N-acetylmuramoyl-(N-acetylglucosamine)-L-ala-D-glu-meso-2,6-diaminopimeloyl-D-ala-D-ala [cytosol] -> 2 H+ [cytosol] + Two linked disacharide pentapeptide murein units (uncrosslinked, middle of chain) [periplasm] + 2 Undecaprenyl diphosphate [cytosol]
   Genes: k79_27_27 or k79_38_10 or k79_38_6 or k79_87_34 or (k79_27_27 and k79_38_6) or (k79_38_6 and k79_87_34)

3. Murein crosslinking transpeptidase 1A:(A2pm->D-ala) (periplasm) (MCTP1App)
   Two linked disacharide pentapeptide murein units (uncrosslinked, middle of chain) -> D-Alanine + Two disacharide linked murein units, pentapeptide crosslinked tetrapeptide (A2pm->D-ala) (middle of chain)  (periplasm)
   Genes: k79_22_44 or k79_27_27 or k79_38_10 or k79_38_11 or k79_87_34

4. Murein D,D-carboxypeptidase (murein5px4p) (periplasm) (MDDCP1pp), EC 3.4.16.4
   H2O + Two disacharide linked murein units, pentapeptide crosslinked tetrapeptide (A2pm->D-ala) (middle of chain) -> D-Alanine + Two disacharide linked murein units, tetrapeptide corsslinked tetrapeptide (A2pm->D-ala) (middle of chain)  (periplasm)
   Genes: k79_124_12 or k79_90_100

5. Murein crosslinking transpeptidase 1B:(A2pm->A2pm) (periplasm) (MCTP1Bpp)
   Two linked disacharide pentapeptide murein units (uncrosslinked, middle of chain) -> D-Alanyl-D-alanine + Two disacharide linked murein units, pentapeptide corsslinked tripeptide (A2pm->A2pm) (middle of chain)  (periplasm)
   Genes: k79_22_44 or k79_27_27 or k79_38_10 or k79_87_34

6. Murein D,D-carboxypeptidase (murein5p5p) (periplasm) (MDDCP3pp), EC 3.4.16.4
   H2O + Two linked disacharide pentapeptide murein units (uncrosslinked, middle of chain) -> D-Alanine + Two linked disacharide pentapeptide and tetrapeptide murein units (uncrosslinked, middle of chain)  (periplasm)
   Genes: k79_124_12 or k79_90_100

7. Murein D,D-carboxypeptidase (murein5p4p) (periplasm) (MDDCP4pp), EC 3.4.16.4
   H2O + Two linked disacharide pentapeptide and tetrapeptide murein units (uncrosslinked, middle of chain) -> D-Alanine + Two linked disacharide tetrapeptide murein units (uncrosslinked, middle of chain)  (periplasm)
   Genes: k79_124_12 or k79_90_100

8. Murein polymerizing transglycosylase 2 (three linked units) (MPTG2)
   Two linked disacharide pentapeptide murein units (uncrosslinked, middle of chain) [periplasm] + Undecaprenyl-diphospho-N-acetylmuramoyl-(N-acetylglucosamine)-L-ala-D-glu-meso-2,6-diaminopimeloyl-D-ala-D-ala [cytosol] -> H+ [cytosol] + Three linked disacharide pentapeptide murein units (uncrosslinked, middle of chain) [periplasm] + Undecaprenyl diphosphate [cytosol]
   Genes: k79_27_27 or k79_38_6 or k79_87_34 or (k79_27_27 and k79_38_6) or (k79_38_6 and k79_87_34)

9. Murein crosslinking transpeptidase 1A:(A2pm->D-ala) (periplasm) (MCTP2App)
   Three linked disacharide pentapeptide murein units (uncrosslinked, middle of chain) -> 2 D-Alanine + Three disacharide linked murein units (pentapeptide crosslinked tetrapeptide (A2pm->D-ala) tetrapeptide corsslinked tetrapeptide (A2pm->D-ala)) (middle of chain)  (periplasm)
   Genes: k79_22_44 or k79_27_27 or k79_38_10 or k79_38_11 or k79_87_34

10. Murein D,D-carboxypeptidase (murein5px4px4p) (periplasm) (MDDCP2pp), EC 3.4.16.4
   H2O + Three disacharide linked murein units (pentapeptide crosslinked tetrapeptide (A2pm->D-ala) tetrapeptide corsslinked tetrapeptide (A2pm->D-ala)) (middle of chain) -> D-Alanine + Three disacharide linked murein units (tetrapeptide crosslinked tetrapeptide (A2pm->D-ala) & tetrapeptide corsslinked tetrapeptide (A2pm->D-ala)) (middle of chain)  (periplasm)
   Genes: k79_124_12 or k79_90_100